Pathway: D-Amino acid metabolism - Wolbachia endosymbiont of Frankliniella intonsa
KEGG pathway wend00470
Organism: Wolbachia endosymbiont of Frankliniella intonsa (Prokaryotes > Bacteria > Alphaproteobacteria > Wolbachia)
Derived from the reference map by orthology, which does not show that the pathway is active here.
Class: Metabolism > Metabolism of other amino acids

## Reactions
- D-Alanine => D-Alanyl-D-alanine. ATP + 2 D-Alanine <=> ADP + Orthophosphate + D-Alanyl-D-alanine (R01150, EC 6.3.2.4). Catalysed by D-alanine-D-alanine ligase: M3L71_05375.
- D-Glutamine => D-Glutamate. D-Glutamine + H2O <=> D-Glutamate + Ammonia (R01579, EC 3.5.1.2). Catalysed by phosphoribosylformylglycinamidine synthase subunit PurQ / glutaminase: M3L71_01145.
- D-Glutamate => UDP-N-acetylmuramoyl-L-alanyl-D-glutamate. ATP + UDP-N-acetylmuramoyl-L-alanine + D-Glutamate <=> ADP + Orthophosphate + UDP-N-acetylmuramoyl-L-alanyl-D-glutamate (R02783, EC 6.3.2.9). Catalysed by UDP-N-acetylmuramoylalanine--D-glutamate ligase: murD (M3L71_03310).
- LL-2,6-Diaminoheptanedioate <=> meso-2,6-Diaminoheptanedioate (R02735, EC 5.1.1.7). Catalysed by diaminopimelate epimerase: dapF (M3L71_07185).
